One subsystem of MYb121 (Mvgnu/glyclact), a genome-scale metabolic model of an organism or community that the file does not name: 16 reactions and 26 genes.
The model file names no subsystems; reactions are grouped by the subsystem or pathway that their identifiers have in BiGG, VMH, KEGG or MetaCyc, so a group may be only a fragment of its pathway.

1. Acetate kinase, EC 2.7.2.1, 2.7.2.15
   Acetate + ATP <=> Acetyl phosphate + ADP  (cytosol)
   Genes: IDEJOOOH_01704 or IDEJOOOH_03190

2. Phosphotransacetylase, EC 2.3.1.8
   Acetyl-CoA + Phosphate <=> Acetyl phosphate + CoA  (cytosol)
   Genes: IDEJOOOH_03189

3. Acetyl-CoA synthetase, EC 6.2.1.1
   Acetate + ATP + CoA => Acetyl-CoA + AMP + Diphosphate  (cytosol)
   Genes: IDEJOOOH_04077

4. Acetaldehyde dehydrogenase (acetylating), EC 1.2.1.10
   Acetaldehyde + CoA + NAD+ <=> Acetyl-CoA + H+ + NADH  (cytosol)
   Genes: IDEJOOOH_01122 or IDEJOOOH_01608

5. Aldose reductase (acetol)
   Acetol cytosol + H+ + NADPH => (S)-Propane-1,2-diol + NADP+  (cytosol)
   Genes: IDEJOOOH_01799

6. (S)-Malate:(acceptor) oxidoreductase, EC 1.1.5.4
   FAD + L-Malate => FADH2 + Oxaloacetate  (cytosol)
   Genes: IDEJOOOH_01144 or IDEJOOOH_04345

7. Oxaloacetate decarboxylase, EC 1.1.1.38, 1.1.1.40, 4.1.1.3
   H+ + Oxaloacetate => CO2 + Pyruvate  (cytosol)
   Genes: IDEJOOOH_01705 or IDEJOOOH_03995

8. D3AIBT
   D-3-Amino-isobutanoate + Pyruvate <=> 2-Methyl-3-oxopropanoate + L-Alanine  (cytosol)

9. D-lactate dehydrogenase, EC 1.1.1.28
   D-Lactate + NAD+ <=> H+ + NADH + Pyruvate  (cytosol)
   Genes: IDEJOOOH_00014 or IDEJOOOH_00938 or IDEJOOOH_04116

10. Pyruvate formate lyase, EC 2.3.1.54
   CoA + Pyruvate => Acetyl-CoA + Formate  (cytosol)
   Genes: IDEJOOOH_00793 or IDEJOOOH_03639 or (IDEJOOOH_00792 and IDEJOOOH_00793) or (IDEJOOOH_00793 and IDEJOOOH_03639) or (IDEJOOOH_00792 and IDEJOOOH_00793 and IDEJOOOH_03639)

11. Pyruvate flavodoxin oxidoreductase, EC 1.2.7.-, 1.2.7.1
   CoA + Flavodoxin (oxidized) - obsolete + H+ + Pyruvate => Acetyl-CoA + CO2 + Flavodoxin (reduced) - obsolete  (cytosol)
   Genes: IDEJOOOH_01045 or IDEJOOOH_02255

12. Pyruvate decarboxylase, EC 4.1.1.1
   H+ + Pyruvate => Acetaldehyde + CO2  (cytosol)
   Genes: IDEJOOOH_03097

13. Alcohol dehydrogenase  reverse rxn  acetaldehyde   ethanol, EC 1.1.1.1, 1.1.1.71
   Acetaldehyde + H+ + NADH <=> Ethanol + NAD+  (cytosol)
   Genes: IDEJOOOH_01819

14. Alcohol dehydrogenase (ethanol), EC 1.1.1.1, 1.1.1.71
   Ethanol + NAD+ <=> Acetaldehyde + H+ + NADH  (cytosol)
   Genes: IDEJOOOH_00191 or IDEJOOOH_01122 or IDEJOOOH_01528 or IDEJOOOH_01608 or IDEJOOOH_01819 or IDEJOOOH_03295 or IDEJOOOH_03529

15. D-Lactaldehyde NAD+ oxidoreductase (glutathione-formylating)
   Reduced glutathione + D-Lactaldehyde + NAD+ <=> H+ + (R)-S-Lactoylglutathione + NADH  (cytosol)
   Genes: IDEJOOOH_01819

16. L LACD
   2 Ferricytochrome c C42H52FeN8O6S2 + L-Lactate => 2 Ferrocytochrome c C42H53FeN8O6S2 + Pyruvate  (cytosol)
   Genes: IDEJOOOH_00057

Genes: IDEJOOOH_01122, IDEJOOOH_01608, IDEJOOOH_01704, IDEJOOOH_03190, IDEJOOOH_04077, IDEJOOOH_01819, IDEJOOOH_00191, IDEJOOOH_01528, IDEJOOOH_03295, IDEJOOOH_03529, IDEJOOOH_01799, IDEJOOOH_01144, IDEJOOOH_04345, IDEJOOOH_00014, IDEJOOOH_00938, IDEJOOOH_04116, IDEJOOOH_00057, IDEJOOOH_01705, IDEJOOOH_03995, IDEJOOOH_00793, IDEJOOOH_03639, IDEJOOOH_00792, IDEJOOOH_01045, IDEJOOOH_02255, IDEJOOOH_03189, IDEJOOOH_03097

Subsystem: Pyruvate metabolism